One subsystem of 2016_02_25_model (marichards/methanococcus), a genome-scale metabolic model of an organism or community that the file does not name: 3 reactions and 5 genes.

1. L-Glutamate:ammonia ligase (ADP-forming), EC 6.3.1.2
   ATP + NH3 + L-Glutamate → H+ + Phosphate + ADP + L-Glutamine  (cytosol)
   Genes: mmp1206
   KEGG R00253

2. L-Glutamate:NADP+ oxidoreductase (transaminating), EC 1.4.1.13
   NADP + 2 L-Glutamate ⇌ H+ + NADPH + L-Glutamine + 2-Oxoglutarate  (cytosol)
   Genes: mmp0082 and mmp0081 and mmp0080
   KEGG R00114

3. L-aspartate:L-glutamine amido-ligase (AMP-forming), EC 6.3.5.4
   H2O + ATP + L-Aspartate + L-Glutamine → PPi + L-Glutamate + AMP + L-Asparagine  (cytosol)
   Genes: mmp0918
   KEGG R00578

Subsystem: Glutamine/Glutamate/Aspartate/Asparagine Biosynthesis